Exchange and demand reactions in an organism or community that the file does not name
Subsystem of SA_300T_an (abzuniga22/gem3), a genome-scale metabolic model of an organism or community that the file does not name. It holds 190 reactions.

Boundary reactions, extracellular space, leaves the system: Cys-Gly; D-Alanine; Uracil; L-methionine-R-sulfoxide; Maltotriose; D-Mannose; Glycerol 3-phosphate; Ornithine; Xanthine; Glycerol; Galactitol; arsenate; Maltohexaose; Hypoxanthine; L-Malate; O2; D-Serine; D-Mannose 6-phosphate; Choline sulfate; D-Fructose; Trehalose; Spermidine; Protoheme; D-Glucose 6-phosphate; Thymidine; L-Lactate; Deoxyribose; Putrescine; L-Arabinose; 4-Hydroxy-benzyl alcohol; Choline; Fe(III)dicitrate; L-alanylglycine; D-Sorbitol; crotono-betaine; D-Glucosamine; N-Acetyl-D-mannosamine; Butyro-betaine; L-Carnitine; ARSENOBETAINE; Citrate-Mg; arsenite; L-Methionine Sulfoxide; Citrate; Urea; Maltose; Pb; N-Acetyl-D-glucosamine; Ferrichrome; L-Fucose 1-phosphate; D-Ribose; Glycine betaine; D-Methionine; 5-Methylthio-D-ribose; Sucrose; 2-beta-D-Glucosyl-sn-glycerol; Lactose; Cadmium; Hg2+; D-Gluconate; D-Mannitol; Formate; Diphosphate; Uridine; meso-2,6-Diaminoheptanedioate; N-Acetylneuraminate; Adenosine; Cytosine; Ethanol; Hexadecanoate (n-C16:0); Nicotinamide; Salicin; Acetate; Thymine; D-Glucarate; Succinate; D-Galactose; L-Fucose; D-Glucuronate; D-Xylose; D-Galactonate; D-Malate; L-Rhamnose; Melibiose; (R)-Propane-1,2-diol; (S)-Propane-1,2-diol; L-tartrate; D-tartrate; D-Glucose 1-phosphate; D-Fructose 6-phosphate; Deoxyadenosine; myo-Inositol; Fumarate; Propionate (n-C3:0); D-Galactarate; Glycolate; Inosine; Acetoacetate; 4-Hydroxyphenylacetaldehyde; Tyramine; L-Lyxose; Pyruvate; D-Galacturonate; Phenethylamine; Ethanolamine; N-Acetyl-D-galactosamine; D-Allose; Arbutin; 4-Aminobutanoate; Butyrate (n-C4:0); Decanoate (n-C10:0); Hexanoate (n-C6:0); 5-Dehydro-D-gluconate; Quinate; L-Homoserine; Dihydroxyacetone; Agmatine; Guanosine; Xanthosine; Allantoin; Thiosulfate; D-Cysteine; Taurine; butanesulfonate; Isethionic acid; methanesulfonate; 3'-AMP; AMP; 3'-GMP; D-Glucosamine 6-phosphate; 2',3'-Cyclic CMP.
Boundary reactions, extracellular space, both ways: Calcium; Sulfate; L-Isoleucine; L-Valine; L-Lysine; L-Cysteine; L-Glutamine; Cytidine; nickel; Fe3+; CO2; L-Leucine; Pyridoxal; Fe2+; Mn2+; Glycine; Thiamin; Co2+; L-Arginine; L-Proline; Chloride; Ammonium; potassium; L-Methionine; L-Serine; L-Alanine; Phosphate; Sodium; H2O; Zinc; Nitrate; Nitrite; magnesium; Molybdate; L-Glutamate; Biotin; L-Aspartate; Cu2+; H+; D-Glucose; D-Glyceraldehyde; Guanine; Nicotinate; Riboflavin; 4-Aminobenzoate; L-Asparagine; L-Threonine; L-Histidine; L-Phenylalanine; L-Tryptophan; L-Tyrosine; Adenine.
Boundary reactions, extracellular space, closed by default: 2-Oxoglutarate; NMN; Cob(I)alamin.
Boundary reactions, extracellular space, enters the system: Vitamin_B12; cob(II)alamin.
Boundary reactions, cytosol, leaves the system: 4,5-dihydroxy-2,3-pentanedione; Glycolate.